One subsystem of AGORA2 Escherichia coli PA32, a genome-scale metabolic model of Escherichia coli PA32, version 2.01: 190 reactions and 31 genes (part 2 of 2).

reaction | equation | compartment | EC | gene rule | PMID
anteisoheptadecanoyl-CDPdiacylglycerolsn-glycerol-3-phosphate 3-phosphatidyltransferase | CDP-1,2-dianteisoheptadecanoylglycerol (14-methyl-hexadecanoyl, anteiso-C17) + Glycerol 3-phosphate -> CMP + H+ + Phosphatidylglycerophosphate (14-methyl-hexadecanoyl, anteiso-C17) | cytosol | 2.7.8.5 | ECPA32_RS15635 or ECPA32_RS12725 | -
anteisoheptadecanoyl-Phosphatidylglycerophosphate phosphohydrolase | H2O + Phosphatidylglycerophosphate (14-methyl-hexadecanoyl, anteiso-C17) -> Phosphatidylglycerol (14-methyl-hexadecanoyl, anteiso-C17) + phosphate | cytosol | 3.1.3.27 | ECPA32_RS22285 or ECPA32_RS16155 | -
anteisoheptadecanoyl-CDPdiacylglycerol-serine O-phosphatidyltransferase | CDP-1,2-dianteisoheptadecanoylglycerol (14-methyl-hexadecanoyl, anteiso-C17) + L-serine -> CMP + H+ + Phosphatidylserine (14-methyl-hexadecanoyl, anteiso-C17) | cytosol | 2.7.8.8 | ECPA32_RS08960 | -
anteisoheptadecanoyl-phosphatidylserine decarboxylase | H+ + Phosphatidylserine (14-methyl-hexadecanoyl, anteiso-C17) -> CO2 + Phosphatidylethanolamine (14-methyl-hexadecanoyl, anteiso-C17) | cytosol | 4.1.1.65 | ECPA32_RS01105 | -
isotetradecanoyl-glycerol-3-phosphate O-acyltransferase | Glycerol 3-phosphate + H+ + fa1coa,Iso-C14:0 CoA Isotetradecanoyl-CoA -> 1-isotetradecanoyl-sn-glycerol 3-phosphate (12-methyl-tridecanoyl, iso-C14) + CoA | cytosol | 2.3.1.15 | ECPA32_RS01705 or (ECPA32_RS06710 and ECPA32_RS17890) | -
isotetradecanoyl-1-acylglycerol-3-phosphate O-acyltransferase | 1-isotetradecanoyl-sn-glycerol 3-phosphate (12-methyl-tridecanoyl, iso-C14) + fa1coa,Iso-C14:0 CoA Isotetradecanoyl-CoA -> CoA + H+ + 1,2-diisotetradecanoyl-sn-glycerol 3-phosphate (12-methyl-tridecanoyl, iso-C14) | cytosol | 2.3.1.51 | ECPA32_RS06895 | -
isotetradecanoyl-phosphatidate cytidylyltransferase | CTP + H+ + 1,2-diisotetradecanoyl-sn-glycerol 3-phosphate (12-methyl-tridecanoyl, iso-C14) -> CDP-1,2-diisotetradecanoylglycerol (12-methyl-tridecanoyl, iso-C14) + Diphosphate | cytosol | 2.7.7.41 | ECPA32_RS23485 or ECPA32_RS15630 | -
isotetradecanoyl-CDPdiacylglycerolsn-glycerol-3-phosphate 3-phosphatidyltransferase | CDP-1,2-diisotetradecanoylglycerol (12-methyl-tridecanoyl, iso-C14) + Glycerol 3-phosphate -> CMP + H+ + Phosphatidylglycerophosphate (12-methyltridecanoyl, iso-C14) | cytosol | 2.7.8.5 | ECPA32_RS12725 or ECPA32_RS15635 | -
isotetradecanoyl-Phosphatidylglycerophosphate phosphohydrolase | H2O + Phosphatidylglycerophosphate (12-methyltridecanoyl, iso-C14) -> Phosphatidylglycerol (12-methyltridecanoyl, iso-C14) + phosphate | cytosol | 3.1.3.27 | ECPA32_RS22285 or ECPA32_RS16155 | -
isotetradecanoyl-CDPdiacylglycerol-serine O-phosphatidyltransferase | CDP-1,2-diisotetradecanoylglycerol (12-methyl-tridecanoyl, iso-C14) + L-serine -> CMP + H+ + Phosphatidylserine (12-methyl-tridecanoyl, iso-C14) | cytosol | 2.7.8.8 | ECPA32_RS08960 | -
isotetradecanoyl-phosphatidylserine decarboxylase | H+ + Phosphatidylserine (12-methyl-tridecanoyl, iso-C14) -> CO2 + Phosphatidylethanolamine (12-methyl-tridecanoyl, iso-C14) | cytosol | 4.1.1.65 | ECPA32_RS01105 | -
isopentadecanoyl-glycerol-3-phosphate O-acyltransferase | Glycerol 3-phosphate + H+ + fa3coa,Iso-C15:0 CoA Isopentadecanoyl-CoA -> 1-isopentadecanoyl-sn-glycerol 3-phosphate (13-methyl-tetradecanoyl, iso-C15) + CoA | cytosol | 2.3.1.15 | ECPA32_RS01705 or (ECPA32_RS06710 and ECPA32_RS17890) | -
isopentadecanoyl-1-acylglycerol-3-phosphate O-acyltransferase | 1-isopentadecanoyl-sn-glycerol 3-phosphate (13-methyl-tetradecanoyl, iso-C15) + fa3coa,Iso-C15:0 CoA Isopentadecanoyl-CoA -> CoA + H+ + 1,2-diisopentadecanoyl-sn-glycerol 3-phosphate (13-methyl-tetradecanoyl, iso-C15) | cytosol | 2.3.1.51 | ECPA32_RS06895 | -
isopentadecanoyl-phosphatidate cytidylyltransferase | CTP + H+ + 1,2-diisopentadecanoyl-sn-glycerol 3-phosphate (13-methyl-tetradecanoyl, iso-C15) -> CDP-1,2-diisopentadecanoylglycerol (13-methyl-tetradecanoyl, iso-C15) + Diphosphate | cytosol | 2.7.7.41 | ECPA32_RS15630 or ECPA32_RS23485 | -
isopentadecanoyl-CDPdiacylglycerolsn-glycerol-3-phosphate 3-phosphatidyltransferase | CDP-1,2-diisopentadecanoylglycerol (13-methyl-tetradecanoyl, iso-C15) + Glycerol 3-phosphate -> CMP + H+ + Phosphatidylglycerophosphate (13-methyltetradecanoyl, iso-C15) | cytosol | 2.7.8.5 | ECPA32_RS15635 or ECPA32_RS12725 | -
isopentadecanoyl-Phosphatidylglycerophosphate phosphohydrolase | H2O + Phosphatidylglycerophosphate (13-methyltetradecanoyl, iso-C15) -> Phosphatidylglycerol (13-methyltetradecanoyl, iso-C15) + phosphate | cytosol | 3.1.3.27 | ECPA32_RS22285 or ECPA32_RS16155 | -
isopentadecanoyl-CDPdiacylglycerol-serine O-phosphatidyltransferase | CDP-1,2-diisopentadecanoylglycerol (13-methyl-tetradecanoyl, iso-C15) + L-serine -> CMP + H+ + Phosphatidylserine (13-methyl-tetradecanoyl, iso-C15) | cytosol | 2.7.8.8 | ECPA32_RS08960 | -
isopentadecanoyl-phosphatidylserine decarboxylase | H+ + Phosphatidylserine (13-methyl-tetradecanoyl, iso-C15) -> CO2 + Phosphatidylethanolamine (13-methyl-tetradecanoyl, iso-C15) | cytosol | 4.1.1.65 | ECPA32_RS01105 | -
isohexadecanoyl-glycerol-3-phosphate O-acyltransferase | Glycerol 3-phosphate + H+ + fa6coa,Iso-C16:0 CoA Isohexadecanoyl-CoA -> 1-isohexadecanoyl-sn-glycerol 3-phosphate (14-methyl-pentadecanoyl, iso-C16) + CoA | cytosol | 2.3.1.15 | ECPA32_RS01705 or (ECPA32_RS17890 and ECPA32_RS06710) | -
isohexadecanoyl-1-acylglycerol-3-phosphate O-acyltransferase | 1-isohexadecanoyl-sn-glycerol 3-phosphate (14-methyl-pentadecanoyl, iso-C16) + fa6coa,Iso-C16:0 CoA Isohexadecanoyl-CoA -> CoA + H+ + 1,2-diisohexadecanoyl-sn-glycerol 3-phosphate (14-methyl-pentadecanoyl, iso-C16) | cytosol | 2.3.1.51 | ECPA32_RS06895 | -
isohexadecanoyl-phosphatidate cytidylyltransferase | CTP + H+ + 1,2-diisohexadecanoyl-sn-glycerol 3-phosphate (14-methyl-pentadecanoyl, iso-C16) -> CDP-1,2-diisohexadecanoylglycerol (14-methyl-pentadecanoyl, iso-C16) + Diphosphate | cytosol | 2.7.7.41 | ECPA32_RS23485 or ECPA32_RS15630 | -
isohexadecanoyl-CDPdiacylglycerolsn-glycerol-3-phosphate 3-phosphatidyltransferase | CDP-1,2-diisohexadecanoylglycerol (14-methyl-pentadecanoyl, iso-C16) + Glycerol 3-phosphate -> CMP + H+ + Phosphatidylglycerophosphate (14-methylpentadecanoyl, iso-C16) | cytosol | 2.7.8.5 | ECPA32_RS12725 or ECPA32_RS15635 | -
isohexadecanoyl-Phosphatidylglycerophosphate phosphohydrolase | H2O + Phosphatidylglycerophosphate (14-methylpentadecanoyl, iso-C16) -> Phosphatidylglycerol (14-methylpentadecanoyl, iso-C16) + phosphate | cytosol | 3.1.3.27 | ECPA32_RS22285 or ECPA32_RS16155 | -
isohexadecanoyl-CDPdiacylglycerol-serine O-phosphatidyltransferase | CDP-1,2-diisohexadecanoylglycerol (14-methyl-pentadecanoyl, iso-C16) + L-serine -> CMP + H+ + Phosphatidylserine (14-methyl-pentadecanoyl, iso-C16) | cytosol | 2.7.8.8 | ECPA32_RS08960 | -
isohexadecanoyl-phosphatidylserine decarboxylase | H+ + Phosphatidylserine (14-methyl-pentadecanoyl, iso-C16) -> CO2 + Phosphatidylethanolamine (14-methyl-pentadecanoyl, iso-C16) | cytosol | 4.1.1.65 | ECPA32_RS01105 | -
isoheptadecanoyl-glycerol-3-phosphate O-acyltransferase | Glycerol 3-phosphate + fa11coa, Iso-C17:0 CoA Isoheptadecanoyl-CoA -> 1-isoheptadecanoyl-sn-glycerol 3-phosphate (15-methyl-hexadecanoyl, iso-C17) + CoA | cytosol | 2.3.1.15 | ECPA32_RS01705 or (ECPA32_RS06710 and ECPA32_RS17890) | -
isoheptadecanoyl-1-acylglycerol-3-phosphate O-acyltransferase | 1-isoheptadecanoyl-sn-glycerol 3-phosphate (15-methyl-hexadecanoyl, iso-C17) + fa11coa, Iso-C17:0 CoA Isoheptadecanoyl-CoA -> CoA + 1,2-diisoheptadecanoyl-sn-glycerol 3-phosphate (15-methyl-hexadecanoyl, iso-C17) | cytosol | 2.3.1.51 | ECPA32_RS06895 | -
isoheptadecanoyl-phosphatidate cytidylyltransferase | CTP + H+ + 1,2-diisoheptadecanoyl-sn-glycerol 3-phosphate (15-methyl-hexadecanoyl, iso-C17) -> CDP-1,2-diisoheptadecanoylglycerol (15-methyl-hexadecanoyl, iso-C17) + Diphosphate | cytosol | 2.7.7.41 | ECPA32_RS23485 or ECPA32_RS15630 | -
isoheptadecanoyl-CDPdiacylglycerolsn-glycerol-3-phosphate 3-phosphatidyltransferase | CDP-1,2-diisoheptadecanoylglycerol (15-methyl-hexadecanoyl, iso-C17) + Glycerol 3-phosphate -> CMP + H+ + Phosphatidylglycerophosphate (15-methyl-hexadecanoyl, iso-C17) | cytosol | 2.7.8.5 | ECPA32_RS15635 or ECPA32_RS12725 | -
isoheptadecanoyl-Phosphatidylglycerophosphate phosphohydrolase | H2O + Phosphatidylglycerophosphate (15-methyl-hexadecanoyl, iso-C17) -> Phosphatidylglycerol (15-methyl-hexadecanoyl, iso-C17) + phosphate | cytosol | 3.1.3.27 | ECPA32_RS22285 or ECPA32_RS16155 | -
isoheptadecanoyl-CDPdiacylglycerol-serine O-phosphatidyltransferase | CDP-1,2-diisoheptadecanoylglycerol (15-methyl-hexadecanoyl, iso-C17) + L-serine -> CMP + H+ + Phosphatidylserine (15-methyl-hexadecanoyl, iso-C17) | cytosol | 2.7.8.8 | ECPA32_RS08960 | -
isoheptadecanoyl-phosphatidylserine decarboxylase | H+ + Phosphatidylserine (15-methyl-hexadecanoyl, iso-C17) -> CO2 + Phosphatidylethanolamine (15-methyl-hexadecanoyl, iso-C17) | cytosol | 4.1.1.65 | ECPA32_RS01105 | -
Glycerol-3-Phosphate Dehydrogenase (NAD) | Glycerol 3-phosphate + NAD+ <-> Dihydroxyacetone phosphate + H+ + NADH | cytosol | 1.1.1.94 | ECPA32_RS04025 | -
Alkaline Phosphatase | Dihydroxyacetone phosphate + H2O -> glycerone + phosphate | cytosol | 3.1.3.1 | ECPA32_RS22475 | -
glycerol-3-phosphate dehydrogenase (NADP) | Glycerol 3-phosphate + NADP+ -> Dihydroxyacetone phosphate + H+ + NADPH | cytosol | 1.1.1.94 | ECPA32_RS04025 | -
glycerol-3-phosphate dehydrogenase (ubiquinone-8) | Glycerol 3-phosphate + Ubiquinone-8 -> Dihydroxyacetone phosphate + Ubiquinol-8 | cytosol | 1.1.99.5 | ECPA32_RS05075 or (ECPA32_RS10800 and ECPA32_RS10805) | -
glycerol-3-phosphate dehydrogenase (menaquinone-8) | Glycerol 3-phosphate + Menaquinone 8 -> Dihydroxyacetone phosphate + Menaquinol 8 | cytosol | 1.1.99.5 | ECPA32_RS05075 or (ECPA32_RS10800 and ECPA32_RS10805) | -
glycerol-3-phosphate dehydrogenase (demethylmenaquinone-8) | 2-Demethylmenaquinone 8 + Glycerol 3-phosphate -> 2-Demethylmenaquinol 8 + Dihydroxyacetone phosphate | cytosol | 1.1.99.5 | ECPA32_RS05075 or (ECPA32_RS10805 and ECPA32_RS10800) | -
glycerol 3 phosphate dehydrogenase FAD irreversible | FAD + Glycerol 3-phosphate -> Dihydroxyacetone phosphate + FADH2 | cytosol | - | ECPA32_RS10800 or ECPA32_RS05075 or ECPA32_RS10805 | -
Phosphatidylserine syntase (n-C14:0) | CDP-1,2-ditetradecanoylglycerol + L-serine -> CMP + H+ + phosphatidylserine (ditetradecanoyl, n-C14:0) | cytosol | 2.7.8.8 | ECPA32_RS08960 | -
Phosphatidylserine decarboxylase (n-C14:0) | H+ + phosphatidylserine (ditetradecanoyl, n-C14:0) -> CO2 + phosphatidylethanolamine (ditetradecanoyl, n-C14:0) | cytosol | 4.1.1.65 | ECPA32_RS01105 | -
6-carboxyhexanoate-CoA ligase | ATP + CoA + Pimelate -> AMP + Pimeloyl-CoA + Diphosphate | cytosol | 6.2.1.14 | - | -
diacylglycerol kinase (n-C12:0) | 1,2-Diacyl-sn-glycerol (didodecanoyl, n-C12:0) + ATP -> ADP + H+ + 1,2-didodecanoyl-sn-glycerol 3-phosphate | cytosol | 2.7.1.107 | ECPA32_RS01700 or ECPA32_RS18530 | -
diacylglycerol kinase (n-C14:0) | 1,2-Diacyl-sn-glycerol (ditetradecanoyl, n-C14:0) + ATP -> ADP + H+ + 1,2-ditetradecanoyl-sn-glycerol 3-phosphate | cytosol | 2.7.1.107 | ECPA32_RS01700 or ECPA32_RS18530 | -
diacylglycerol kinase (n-C14:1) | 1,2-Diacyl-sn-glycerol (ditetradec-7-enoyl, n-C14:1) + ATP -> ADP + H+ + 1,2-ditetradec-7-enoyl-sn-glycerol 3-phosphate | cytosol | 2.7.1.107 | ECPA32_RS18530 or ECPA32_RS01700 | -
diacylglycerol kinase (n-C16:0) | 1,2-Diacyl-sn-glycerol (dihexadecanoyl, n-C16:0) + ATP -> ADP + H+ + 1,2-dihexadecanoyl-sn-glycerol 3-phosphate | cytosol | 2.7.1.107 | ECPA32_RS01700 or ECPA32_RS18530 | -
diacylglycerol kinase (n-C16:1) | 1,2-Diacyl-sn-glycerol (dihexadec-9-enoyl, n-C16:1) + ATP -> ADP + H+ + 1,2-dihexadec-9-enoyl-sn-glycerol 3-phosphate | cytosol | 2.7.1.107 | ECPA32_RS18530 or ECPA32_RS01700 | -
diacylglycerol kinase (n-C18:0) | 1,2-Diacyl-sn-glycerol (dioctadecanoyl, n-C18:0) + ATP -> ADP + H+ + 1,2-dioctadecanoyl-sn-glycerol 3-phosphate | cytosol | 2.7.1.107 | ECPA32_RS01700 or ECPA32_RS18530 | -
diacylglycerol kinase (n-C18:1) | 1,2-Diacyl-sn-glycerol (dioctadec-11-enoyl, n-C18:1) + ATP -> ADP + H+ + 1,2-dioctadec-11-enoyl-sn-glycerol 3-phosphate | cytosol | 2.7.1.107 | ECPA32_RS01700 or ECPA32_RS18530 | -
Glycerophosphodiester Phosphodiesterase (Glycerophosphocholine) | sn-Glycero-3-phosphocholine + H2O -> Choline + Glycerol 3-phosphate + H+ | cytosol | 3.1.4.2, 3.1.4.46 | ECPA32_RS04965 or ECPA32_RS10815 | -
anteisoheptadecanoyl-Diacylglycerol kinase | 1,2-Dianteisoheptadecanoyl-sn-glycerol + ATP -> ADP + H+ + 1,2-dianteisoheptadecanoyl-sn-glycerol 3-phosphate (14-methyl-hexadecanoyl, anteiso-C17) | cytosol | 2.7.1.107 | ECPA32_RS01700 or ECPA32_RS18530 | -
anteisopentadecanoyl-Diacylglycerol kinase | 1,2-Dianteisopentadecanoyl-sn-glycerol + ATP -> ADP + H+ + 1,2-dianteisopentadecanoyl-sn-glycerol 3-phosphate (12-methyl-tetradecanoyl, anteiso-C15) | cytosol | 2.7.1.107 | ECPA32_RS18530 or ECPA32_RS01700 | -
isoheptadecanoyl-Diacylglycerol kinase | 1,2-Diisoheptadecanoyl-sn-glycerol + ATP -> ADP + H+ + 1,2-diisoheptadecanoyl-sn-glycerol 3-phosphate (15-methyl-hexadecanoyl, iso-C17) | cytosol | 2.7.1.107 | ECPA32_RS18530 or ECPA32_RS01700 | -
isohexadecanoyl-Diacylglycerol kinase | 1,2-Diisohexadecanoyl-sn-glycerol + ATP -> ADP + H+ + 1,2-diisohexadecanoyl-sn-glycerol 3-phosphate (14-methyl-pentadecanoyl, iso-C16) | cytosol | 2.7.1.107 | ECPA32_RS18530 or ECPA32_RS01700 | -
isopentadecanoyl-Diacylglycerol kinase | 1,2-Diisopentadecanoyl-sn-glycerol + ATP -> ADP + H+ + 1,2-diisopentadecanoyl-sn-glycerol 3-phosphate (13-methyl-tetradecanoyl, iso-C15) | cytosol | 2.7.1.107 | ECPA32_RS01700 or ECPA32_RS18530 | -
isotetradecanoyl-Diacylglycerol kinase | 1,2-Diisotetradecanoyl-sn-glycerol + ATP -> ADP + H+ + 1,2-diisotetradecanoyl-sn-glycerol 3-phosphate (12-methyl-tridecanoyl, iso-C14) | cytosol | 2.7.1.107 | ECPA32_RS01700 or ECPA32_RS18530 | -
Lysophospholipase L1 (2-acylglycerophosphoethanolamine, n-C12:0) | 1-Acyl-sn-glycero-3-phosphoethanolamine (n-C12:0) + H2O -> laurate + sn-Glycero-3-phosphoethanolamine + H+ | cytosol | 3.1.1.5 | ECPA32_RS02765 | -
Glycerophosphodiester phosphodiesterase (Glycerophosphoethanolamine) | sn-Glycero-3-phosphoethanolamine + H2O -> Ethanolamine + Glycerol 3-phosphate + H+ | cytosol | 3.1.4.46 | ECPA32_RS04965 or ECPA32_RS10815 | -
Lysophospholipase L1 (2-acylglycerophosphoethanolamine, n-C14:0) | 1-Acyl-sn-glycero-3-phosphoethanolamine (n-C14:0) + H2O -> sn-Glycero-3-phosphoethanolamine + H+ + tetradecanoate (n-C14:0) | cytosol | 3.1.1.5 | ECPA32_RS02765 | -
Lysophospholipase L1 (2-acylglycerophosphoethanolamine, n-C14:1) | 1-Acyl-sn-glycero-3-phosphoethanolamine (n-C14:1) + H2O -> sn-Glycero-3-phosphoethanolamine + H+ + tetradecenoate (n-C14:1) | cytosol | 3.1.1.5 | ECPA32_RS02765 | -
Lysophospholipase L1 (2-acylglycerophosphoethanolamine, n-C16:0) | 1-Acyl-sn-glycero-3-phosphoethanolamine (n-C16:0) + H2O -> sn-Glycero-3-phosphoethanolamine + H+ + Hexadecanoate (n-C16:0) | cytosol | 3.1.1.5 | ECPA32_RS02765 | -
Lysophospholipase L1 (2-acylglycerophosphoethanolamine, n-C16:1) | 1-Acyl-sn-glycero-3-phosphoethanolamine (n-C16:1) + H2O -> sn-Glycero-3-phosphoethanolamine + H+ + Hexadecenoate (n-C16:1) | cytosol | 3.1.1.5 | ECPA32_RS02765 | -
Lysophospholipase L1 (2-acylglycerophosphoethanolamine, n-C18:0) | 1-Acyl-sn-glycero-3-phosphoethanolamine (n-C18:0) + H2O -> sn-Glycero-3-phosphoethanolamine + H+ + octadecanoate (n-C18:0) | cytosol | 3.1.1.5 | ECPA32_RS02765 | -
Lysophospholipase L1 (2-acylglycerophosphoethanolamine, n-C18:1) | 1-Acyl-sn-glycero-3-phosphoethanolamine (n-C18:1) + H2O -> sn-Glycero-3-phosphoethanolamine + H+ + octadecenoate (n-C18:1) | cytosol | 3.1.1.5 | ECPA32_RS02765 | -
Lysophospholipase L1 (2-acylglycerophosphoglycerol, n-C12:0) | 1-Acyl-sn-glycero-3-phosphoglycerol (n-C12:0) + H2O -> laurate + Glycerophosphoglycerol + H+ | cytosol | 3.1.1.5 | ECPA32_RS02765 | -
Glycerophosphodiester phosphodiesterase (Glycerophosphoglycerol) | Glycerophosphoglycerol + H2O -> Glycerol 3-phosphate + Glycerol + H+ | cytosol | 3.1.4.46 | ECPA32_RS04965 or ECPA32_RS10815 | -
Lysophospholipase L1 (2-acylglycerophosphoglycerol, n-C14:0) | 1-Acyl-sn-glycero-3-phosphoglycerol (n-C14:0) + H2O -> Glycerophosphoglycerol + H+ + tetradecanoate (n-C14:0) | cytosol | 3.1.1.5 | ECPA32_RS02765 | -
Lysophospholipase L1 (2-acylglycerophosphoglycerol, n-C14:1) | 1-Acyl-sn-glycero-3-phosphoglycerol (n-C14:1) + H2O -> Glycerophosphoglycerol + H+ + tetradecenoate (n-C14:1) | cytosol | 3.1.1.5 | ECPA32_RS02765 | -
Lysophospholipase L1 (2-acylglycerophosphoglycerol, n-C16:0) | 1-Acyl-sn-glycero-3-phosphoglycerol (n-C16:0) + H2O -> Glycerophosphoglycerol + H+ + Hexadecanoate (n-C16:0) | cytosol | 3.1.1.5 | ECPA32_RS02765 | -
Lysophospholipase L1 (2-acylglycerophosphoglycerol, n-C16:1) | 1-Acyl-sn-glycero-3-phosphoglycerol (n-C16:1) + H2O -> Glycerophosphoglycerol + H+ + Hexadecenoate (n-C16:1) | cytosol | 3.1.1.5 | ECPA32_RS02765 | -
Lysophospholipase L1 (2-acylglycerophosphoglycerol, n-C18:0) | 1-Acyl-sn-glycero-3-phosphoglycerol (n-C18:0) + H2O -> Glycerophosphoglycerol + H+ + octadecanoate (n-C18:0) | cytosol | 3.1.1.5 | ECPA32_RS02765 | -
Lysophospholipase L1 (2-acylglycerophosphoglycerol, n-C18:1) | 1-Acyl-sn-glycero-3-phosphoglycerol (n-C18:1) + H2O -> Glycerophosphoglycerol + H+ + octadecenoate (n-C18:1) | cytosol | 3.1.1.5 | ECPA32_RS02765 | -
Lysophospholipase L2 (2-acylglycerophosphotidate, n-C12:0) | 2-dodecanoyl-sn-glycerol 3-phosphate + H2O -> laurate + Glycerol 3-phosphate + 2 H+ | cytosol | 3.1.1.5 | ECPA32_RS02765 | -
Lysophospholipase L2 (2-acylglycerophosphotidate, n-C14:0) | 2-tetradecanoyl-sn-glycerol 3-phosphate + H2O -> Glycerol 3-phosphate + 2 H+ + tetradecanoate (n-C14:0) | cytosol | 3.1.1.5 | ECPA32_RS02765 | -
Lysophospholipase L2 (2-acylglycerophosphotidate, n-C14:1) | 2-tetradec-7-enoyl-sn-glycerol 3-phosphate + H2O -> Glycerol 3-phosphate + 2 H+ + tetradecenoate (n-C14:1) | cytosol | 3.1.1.5 | ECPA32_RS02765 | -
Lysophospholipase L2 (2-acylglycerophosphotidate, n-C16:0) | 2-hexadecanoyl-sn-glycerol 3-phosphate + H2O -> Glycerol 3-phosphate + 2 H+ + Hexadecanoate (n-C16:0) | cytosol | 3.1.1.5 | ECPA32_RS02765 | -
Lysophospholipase L2 (2-acylglycerophosphotidate, n-C16:1) | 2-hexadec-9-enoyl-sn-glycerol 3-phosphate + H2O -> Glycerol 3-phosphate + 2 H+ + Hexadecenoate (n-C16:1) | cytosol | 3.1.1.5 | ECPA32_RS02765 | -
Lysophospholipase L2 (2-acylglycerophosphotidate, n-C18:0) | 2-octadecanoyl-sn-glycerol 3-phosphate + H2O -> Glycerol 3-phosphate + 2 H+ + octadecanoate (n-C18:0) | cytosol | 3.1.1.5 | ECPA32_RS02765 | -
Lysophospholipase L2 (2-acylglycerophosphotidate, n-C18:1) | 2-octadec-11-enoyl-sn-glycerol 3-phosphate + H2O -> Glycerol 3-phosphate + 2 H+ + octadecenoate (n-C18:1) | cytosol | 3.1.1.5 | ECPA32_RS02765 | -
Lysophospholipase L2 (2-acylglycerophosphoethanolamine, n-C12:0) | 2-Acyl-sn-glycero-3-phosphoethanolamine (n-C12:0) + H2O -> laurate + sn-Glycero-3-phosphoethanolamine + H+ | cytosol | 3.1.1.5 | ECPA32_RS02765 | -
Lysophospholipase L2 (2-acylglycerophosphoethanolamine, n-C14:0) | 2-Acyl-sn-glycero-3-phosphoethanolamine (n-C14:0) + H2O -> sn-Glycero-3-phosphoethanolamine + H+ + tetradecanoate (n-C14:0) | cytosol | 3.1.1.5 | ECPA32_RS02765 | -
Lysophospholipase L2 (2-acylglycerophosphoethanolamine, n-C14:1) | 2-Acyl-sn-glycero-3-phosphoethanolamine (n-C14:1) + H2O -> sn-Glycero-3-phosphoethanolamine + H+ + tetradecenoate (n-C14:1) | cytosol | 3.1.1.5 | ECPA32_RS02765 | -
Lysophospholipase L2 (2-acylglycerophosphoethanolamine, n-C16:0) | 2-Acyl-sn-glycero-3-phosphoethanolamine (n-C16:0) + H2O -> sn-Glycero-3-phosphoethanolamine + H+ + Hexadecanoate (n-C16:0) | cytosol | 3.1.1.5 | ECPA32_RS02765 | -
Lysophospholipase L2 (2-acylglycerophosphoethanolamine, n-C16:1) | 2-Acyl-sn-glycero-3-phosphoethanolamine (n-C16:1) + H2O -> sn-Glycero-3-phosphoethanolamine + H+ + Hexadecenoate (n-C16:1) | cytosol | 3.1.1.5 | ECPA32_RS02765 | -
Lysophospholipase L2 (2-acylglycerophosphoethanolamine, n-C18:0) | 2-Acyl-sn-glycero-3-phosphoethanolamine (n-C18:0) + H2O -> sn-Glycero-3-phosphoethanolamine + H+ + octadecanoate (n-C18:0) | cytosol | 3.1.1.5 | ECPA32_RS02765 | -
Lysophospholipase L2 (2-acylglycerophosphoethanolamine, n-C18:1) | 2-Acyl-sn-glycero-3-phosphoethanolamine (n-C18:1) + H2O -> sn-Glycero-3-phosphoethanolamine + H+ + octadecenoate (n-C18:1) | cytosol | 3.1.1.5 | ECPA32_RS02765 | -
Lysophospholipase L2 (2-acylglycerophosphoglycerol, n-C12:0) | 2-Acyl-sn-glycero-3-phosphoglycerol (n-C12:0) + H2O -> laurate + Glycerophosphoglycerol + H+ | cytosol | 3.1.1.5 | ECPA32_RS02765 | -
Lysophospholipase L2 (2-acylglycerophosphoglycerol, n-C14:0) | 2-Acyl-sn-glycero-3-phosphoglycerol (n-C14:0) + H2O -> Glycerophosphoglycerol + H+ + tetradecanoate (n-C14:0) | cytosol | 3.1.1.5 | ECPA32_RS02765 | -
Lysophospholipase L2 (2-acylglycerophosphoglycerol, n-C14:1) | 2-Acyl-sn-glycero-3-phosphoglycerol (n-C14:1) + H2O -> Glycerophosphoglycerol + H+ + tetradecenoate (n-C14:1) | cytosol | 3.1.1.5 | ECPA32_RS02765 | -
Lysophospholipase L2 (2-acylglycerophosphoglycerol, n-C16:0) | 2-Acyl-sn-glycero-3-phosphoglycerol (n-C16:0) + H2O -> Glycerophosphoglycerol + H+ + Hexadecanoate (n-C16:0) | cytosol | 3.1.1.5 | ECPA32_RS02765 | -
Lysophospholipase L2 (2-acylglycerophosphoglycerol, n-C16:1) | 2-Acyl-sn-glycero-3-phosphoglycerol (n-C16:1) + H2O -> Glycerophosphoglycerol + H+ + Hexadecenoate (n-C16:1) | cytosol | 3.1.1.5 | ECPA32_RS02765 | -
Lysophospholipase L2 (2-acylglycerophosphoglycerol, n-C18:0) | 2-Acyl-sn-glycero-3-phosphoglycerol (n-C18:0) + H2O -> Glycerophosphoglycerol + H+ + octadecanoate (n-C18:0) | cytosol | 3.1.1.5 | ECPA32_RS02765 | -
Lysophospholipase L2 (2-acylglycerophosphoglycerol, n-C18:1) | 2-Acyl-sn-glycero-3-phosphoglycerol (n-C18:1) + H2O -> Glycerophosphoglycerol + H+ + octadecenoate (n-C18:1) | cytosol | 3.1.1.5 | ECPA32_RS02765 | -

Subsystem: Glycerophospholipid metabolism